Alanine, aspartate and glutamate metabolism in Rhodotorula toruloides NP11
Subsystem of Rhodosporidium toruloides-GEM_v1.3.0 (ranaabarghout/kinGEMs), a genome-scale metabolic model of Rhodotorula toruloides NP11. It holds 34 reactions and 27 genes.
The model file names no subsystems; reactions are grouped by the subsystem or pathway that their identifiers have in BiGG, VMH, KEGG or MetaCyc, so a group may be only a fragment of its pathway.

- 1-pyrroline-5-carboxylate + 2 H2O + NAD -> H+ + L-glutamate + NADH in the mitochondrion. 1-pyrroline-5-carboxylate dehydrogenase (EC 1.2.1.88), encoded by RHTO_07378. Included by getModelFromHomology
- L-glutamate + oxaloacetate -> 2-oxoglutarate + L-aspartate in the mitochondrion. aspartate transaminase (EC 2.6.1.1), encoded by RHTO_01027. Included by getModelFromHomology
- 2-oxoglutarate + L-alanine -> L-glutamate + pyruvate in the mitochondrion. L-alanine transaminase (EC 2.6.1.2), encoded by RHTO_04103. Included by getModelFromHomology
- 2-oxoglutarate + erythro-4-hydroxy-L-glutamic acid -> 4-hydroxy-2-oxoglutarate + L-glutamate in the mitochondrion. L-erythro-4-hydroxyglutamate:2-oxoglutarate aminotransferase (EC 2.6.1.1), encoded by RHTO_01027. Included by getModelFromHomology
- 5'-phosphoribosyl-4-(N-succinocarboxamide)-5-aminoimidazole -> AICAR + fumarate in the cytoplasm. adenylosuccinate lyase (AICAR) (EC 4.3.2.2), encoded by RHTO_00111. Included by getModelFromHomology
- glyoxylate + L-alanine -> L-glycine + pyruvate in the cytoplasm. alanine glyoxylate aminotransferase (EC 2.6.1.44), encoded by RHTO_05191. Included by getModelFromHomology
- 1-pyrroline-3-hydroxy-5-carboxylic acid + 2 H2O + NAD -> erythro-4-hydroxy-L-glutamic acid + H+ + NADH in the mitochondrion. L-1-pyrroline-3-hydroxy-5-carboxylate dehydrogenase (EC 1.2.1.88), encoded by RHTO_07378. Included by getModelFromHomology
- H2O + L-4-hydroxyglutamic semialdehyde + NAD -> erythro-4-hydroxy-L-glutamic acid + 2 H+ + NADH in the mitochondrion. L-4-hydroxyglutamate semialdehyde dehydrogenase (EC 1.2.1.88), encoded by RHTO_07378. Included by getModelFromHomology
- H2O + L-asparagine -> ammonium + L-aspartate in the extracellular. L-asparaginase (EC 3.5.1.1), encoded by RHTO_01855 or RHTO_07901. Included by getModelFromHomology
- H2O + 2-Oxoglutaramate -> 2-oxoglutarate + ammonium in the cytoplasm. Monoamide of a dicarboxylic acid amidohydrolase (EC 3.5.1.3), encoded by RHTO_07050. Included by getModelFromHomology
- 2-oxoglutarate + gamma-aminobutyrate -> L-glutamate + succinic semialdehyde in the cytoplasm. 4-aminobutyrate transaminase (EC 2.6.1.19), encoded by RHTO_00202. Included by getModelFromHomology
- H+ + L-glutamate -> CO2 + gamma-aminobutyrate in the cytoplasm. glutamate decarboxylase (EC 4.1.1.15), encoded by RHTO_01440. Included by getModelFromHomology
- H2O + L-glutamate + NAD -> 2-oxoglutarate + ammonium + H+ + NADH in the cytoplasm. glutamate dehydrogenase (NAD) (EC 1.4.1.2), encoded by RHTO_07718. Included by getModelFromHomology
- 2-oxoglutarate + L-aspartate -> L-glutamate + oxaloacetate in the cytoplasm. aspartate transaminase (EC 2.6.1.1), encoded by RHTO_00425. Included by getModelFromHomology
- ammonium + ATP + L-glutamate -> ADP + H+ + L-glutamine + phosphate in the cytoplasm. glutamine synthetase (EC 6.3.1.2), encoded by RHTO_00673. Included by getModelFromHomology
- ATP + H2O + L-aspartate + L-glutamine -> AMP + diphosphate + H+ + L-asparagine + L-glutamate in the cytoplasm. asparagine synthase (glutamine-hydrolysing) (EC 6.3.5.4), encoded by RHTO_02759. Included by getModelFromHomology
- H2O + L-asparagine -> ammonium + L-aspartate in the cytoplasm. L-asparaginase (EC 3.5.1.1), encoded by RHTO_07901. Included by getModelFromHomology
- GTP + IMP + L-aspartate -> adenylo-succinate + GDP + 2 H+ + phosphate in the cytoplasm. adenylosuccinate synthase (EC 6.3.4.4), encoded by RHTO_02257. Included by getModelFromHomology
- adenylo-succinate -> AMP + fumarate in the cytoplasm. adenylosuccinate lyase (EC 4.3.2.2), encoded by RHTO_00111. Included by getModelFromHomology
- ATP + L-aspartate + L-citrulline -> (N(omega)-L-arginino)succinic acid + AMP + diphosphate + H+ in the cytoplasm. argininosuccinate synthase (EC 6.3.4.5), encoded by RHTO_05147. Included by getModelFromHomology
- (N(omega)-L-arginino)succinic acid -> fumarate + L-arginine in the cytoplasm. argininosuccinate lyase (EC 4.3.2.1), encoded by RHTO_00558. Included by getModelFromHomology
- carbamoyl phosphate + L-aspartate -> H+ + N-carbamoyl-L-aspartate + phosphate in the cytoplasm. aspartate carbamoyltransferase (EC 2.1.3.2, 6.3.5.5), encoded by RHTO_04703 or RHTO_05549. Included by getModelFromHomology
- 2 ATP + bicarbonate + H2O + L-glutamine -> 2 ADP + carbamoyl phosphate + 2 H+ + L-glutamate + phosphate in the cytoplasm. carbamoyl-phosphate synthase (glutamine-hydrolysing) (EC 2.1.3.2, 6.3.5.5), encoded by RHTO_04703 or RHTO_05549 or RHTO_06321. Included by getModelFromHomology
- 2-oxoglutarate + H+ + L-glutamine + NADH -> 2 L-glutamate + NAD in the cytoplasm. glutamate synthase (NADH2) (EC 1.4.1.14), encoded by RHTO_00025. Included by getModelFromHomology
- H2O + L-glutamine -> ammonium + L-glutamate in the cytoplasm. glutaminase, encoded by RHTO_04320. Included by getModelFromHomology
- D-fructose 6-phosphate + L-glutamine -> alpha-D-glucosamine 6-phosphate + L-glutamate in the cytoplasm. glutamine-fructose-6-phosphate transaminase (EC 2.6.1.16), encoded by RHTO_02328 or RHTO_02329. Included by getModelFromHomology
- H2O + L-glutamine + PRPP -> 5-phosphoribosylamine + diphosphate + L-glutamate in the cytoplasm. phosphoribosylpyrophosphate amidotransferase (EC 2.4.2.14), encoded by RHTO_02924. Included by getModelFromHomology
- 2-oxoglutarate + ammonium + H+ + NADPH -> H2O + L-glutamate + NADP(+) in the cytoplasm. glutamate dehydrogenase (NADP) (EC 1.4.1.4), encoded by RHTO_04650. Included by getModelFromHomology
- H2O + NADP(+) + succinic semialdehyde -> 2 H+ + NADPH + succinate in the cytoplasm. succinate-semialdehyde dehydrogenase (NADP) (EC 1.2.1.16), encoded by RHTO_02062. Included by getModelFromHomology
- 2-oxoglutarate + erythro-4-hydroxy-L-glutamic acid -> 4-hydroxy-2-oxoglutarate + L-glutamate in the cytoplasm. L-erythro-4-hydroxyglutamate:2-oxoglutarate aminotransferase (EC 2.6.1.1), encoded by RHTO_00425. Included by getModelFromHomology
- 2-oxoglutarate + L-alanine -> L-glutamate + pyruvate in the cytoplasm. L-Alanine:2-oxoglutarate aminotransferase (EC 2.6.1.2), encoded by RHTO_04103. Included by getModelFromHomology
- 2-oxoglutarate + L-aspartate -> L-glutamate + oxaloacetate in the peroxisome. aspartate transaminase (EC 2.6.1.1), encoded by RHTO_00425. Included by getModelFromHomology
- 3-(4-hydroxyphenyl)pyruvate + L-glutamate -> 2-oxoglutarate + L-tyrosine in the peroxisome. tyrosine transaminase (EC 2.6.1.1), encoded by RHTO_00425. Included by getModelFromHomology
- 2-oxoglutarate + erythro-4-hydroxy-L-glutamic acid -> 4-hydroxy-2-oxoglutarate + L-glutamate in the peroxisome. L-erythro-4-hydroxyglutamate:2-oxoglutarate aminotransferase (EC 2.6.1.1), encoded by RHTO_00425. Included by getModelFromHomology